# Cardiolipin Biosynthesis CL(22:5(4Z,7Z,10Z,13Z,16Z)/18:2(9Z,12Z)/22:5(7Z,10Z,13Z,16Z,19Z)/16:0) (SMP0072360, PW073376)

Organism: Mus musculus
Category: Metabolic

## Description
Cardiolipin (CL) is an important component of the inner mitochondrial membrane where it constitutes about 20% of the total lipid composition. It is essential for the optimal function of numerous enzymes that are involved in mitochondrial energy metabolism (Wikipedia). Cardiolipin biosynthesis occurs mainly in the mitochondria, but there also exists an alternative synthesis route for CDP-diacylglycerol that takes place in the endoplasmic reticulum. This second route may supplement this pathway. All membrane-localized enzymes are coloured dark green in the image. First, dihydroxyacetone phosphate (or glycerone phosphate) from glycolysis is used by the cytosolic enzyme glycerol-3-phosphate dehydrogenase [NAD(+)] to synthesize sn-glycerol 3-phosphate. Second, the mitochondrial outer membrane enzyme glycerol-3-phosphate acyltransferase esterifies an acyl-group to the sn-1 position of sn-glycerol 3-phosphate to form 1-acyl-sn-glycerol 3-phosphate (lysophosphatidic acid or LPA). Third, the enzyme 1-acyl-sn-glycerol-3-phosphate acyltransferase converts LPA into phosphatidic acid (PA or 1,2-diacyl-sn-glycerol 3-phosphate) by esterifying an acyl-group to the sn-2 position of the glycerol backbone. PA is then transferred to the inner mitochondrial membrane to continue cardiolipin synthesis. Fourth, magnesium-dependent phosphatidate cytidylyltransferase catalyzes the conversion of PA into CDP-diacylglycerol. Fifth, CDP-diacylglycerol--glycerol-3-phosphate 3-phosphatidyltransferase synthesizes phosphatidylglycerophosphate (PGP). Sixth, phosphatidylglycerophosphatase and protein-tyrosine phosphatase dephosphorylates PGP to form phosphatidylglycerol (PG). Last, cardiolipin synthase catalyzes the synthesis of cardiolipin by transferring a phosphatidyl group from a second CDP-diacylglycerol to PG. It requires a divalent metal cation cofactor.

## Steps
1. NADH + Dihydroxyacetone phosphate + Hydrogen Ion => NAD + Glycerol 3-phosphate; enzyme: Glycerol-3-phosphate dehydrogenase [NAD(+)], cytoplasmic (Gpd1)
2. Osbondoyl-CoA + Glycerol 3-phosphate => Coenzyme A + LPA(22:5(4Z,7Z,10Z,13Z,16Z)/0:0); enzyme: Glycerol-3-phosphate acyltransferase 1, mitochondrial (Gpam)
3. Linoleoyl-CoA + LPA(22:5(4Z,7Z,10Z,13Z,16Z)/0:0) => PA(22:5(4Z,7Z,10Z,13Z,16Z)/18:2(9Z,12Z)) + Coenzyme A; enzyme: 1-acyl-sn-glycerol-3-phosphate acyltransferase epsilon (Agpat5)
4. Transport: PA(22:5(4Z,7Z,10Z,13Z,16Z)/18:2(9Z,12Z)) [Mitochondrial Outer Membrane] => PA(22:5(4Z,7Z,10Z,13Z,16Z)/18:2(9Z,12Z)) [Mitochondrial Inner Membrane]
5. PA(22:5(4Z,7Z,10Z,13Z,16Z)/18:2(9Z,12Z)) + Cytidine triphosphate => CDP-DG(22:5(4Z,7Z,10Z,13Z,16Z)/18:2(9Z,12Z)) + Pyrophosphate; enzyme: Phosphatidate cytidylyltransferase 2 (Cds2); EC 2.7.7.41
6. CDP-DG(22:5(4Z,7Z,10Z,13Z,16Z)/18:2(9Z,12Z)) + Glycerol 3-phosphate => Cytidine monophosphate + PGP(22:5(4Z,7Z,10Z,13Z,16Z)/18:2(9Z,12Z)); enzyme: CDP-diacylglycerol--glycerol-3-phosphate 3-phosphatidyltransferase, mitochondrial (Pgs1); EC 2.7.8.5
7. Water + PGP(22:5(4Z,7Z,10Z,13Z,16Z)/18:2(9Z,12Z)) => PG(22:5(4Z,7Z,10Z,13Z,16Z)/18:2(9Z,12Z)) + Phosphate; enzyme: Phosphatidylglycerophosphatase and protein-tyrosine phosphatase 1 (Ptpmt1)
8. PG(22:5(4Z,7Z,10Z,13Z,16Z)/18:2(9Z,12Z)) + CDP-DG(22:5(7Z,10Z,13Z,16Z,19Z)/16:0) => Cytidine monophosphate + CL(22:5(4Z,7Z,10Z,13Z,16Z)/18:2(9Z,12Z)/22:5(7Z,10Z,13Z,16Z,19Z)/16:0); enzyme: Cardiolipin synthase (CMP-forming) (Crls1)

## Linked pathways
Glycolysis via Dihydroxyacetone phosphate

## Proteins
Glycerol-3-phosphate acyltransferase 1, mitochondrial (Gpam, Q61586); Phosphatidylglycerophosphatase and protein-tyrosine phosphatase 1 (Ptpmt1, Q66GT5); CDP-diacylglycerol--glycerol-3-phosphate 3-phosphatidyltransferase, mitochondrial (Pgs1, Q8BHF7); Phosphatidate cytidylyltransferase 2 (Cds2, Q99L43); 1-acyl-sn-glycerol-3-phosphate acyltransferase epsilon (Agpat5, Q9D1E8); Cardiolipin synthase (CMP-forming) (Crls1, Q80ZM8); Glycerol-3-phosphate dehydrogenase [NAD(+)], cytoplasmic (Gpd1, P13707)

## Metabolites
CDP-DG(22:5(4Z,7Z,10Z,13Z,16Z)/18:2(9Z,12Z)); CDP-DG(22:5(7Z,10Z,13Z,16Z,19Z)/16:0); CL(22:5(4Z,7Z,10Z,13Z,16Z)/18:2(9Z,12Z)/22:5(7Z,10Z,13Z,16Z,19Z)/16:0); Coenzyme A; Cytidine monophosphate; Cytidine triphosphate; Dihydroxyacetone phosphate; Glycerol 3-phosphate; Hydrogen Ion; LPA(22:5(4Z,7Z,10Z,13Z,16Z)/0:0); Linoleoyl-CoA; NAD; NADH; Osbondoyl-CoA; PA(22:5(4Z,7Z,10Z,13Z,16Z)/18:2(9Z,12Z)); PG(22:5(4Z,7Z,10Z,13Z,16Z)/18:2(9Z,12Z)); PGP(22:5(4Z,7Z,10Z,13Z,16Z)/18:2(9Z,12Z)); Phosphate; Pyrophosphate; Water